UMP biosynthesis II in an organism or community that the file does not name
Subsystem of C_beijerinckii_13821 (DriesClose/Validation-PaRMMoSaHN), a genome-scale metabolic model of an organism or community that the file does not name. It holds 11 reactions and 8 genes.

reaction | equation | compartment | EC | gene rule | PMID
rxn00414_c0: hydrogen-carbonate:L-glutamine amido-ligase (ADP-forming, carbamate-phosphorylating) | H2O + 2 ATP + L-Glutamine + H2CO3 => Phosphate + 2 H+ + 2 ADP + L-Glutamate + Carbamoylphosphate | cytosol | 6.3.5.5, 2.7.2.9 | EGBHEG_23000 and EGBHEG_23005 | -
rxn01018_c0: Carbamoyl-phosphate:L-aspartate carbamoyltransferase | Carbamoylphosphate + L-Aspartate <=> Phosphate + H+ + N-Carbamoyl-L-aspartate | cytosol | 2.1.3.2 | EGBHEG_18490 | -
rxn01465_c0: (S)-Dihydroorotate amidohydrolase | H2O + S-Dihydroorotate <=> H+ + N-Carbamoyl-L-aspartate | cytosol | 3.5.2.3 | EGBHEG_00985 or EGBHEG_18500 | -
rxn07456_c0: rxn07456 | NH3 + 2 ATP + H2CO3 => Phosphate + 2 H+ + 2 ADP + Carbamoylphosphate | cytosol | 6.3.5.5, 2.7.2.9 | EGBHEG_23000 and EGBHEG_23005 | -
rxn08335_c0: (S)-dihydroorotate:quinone oxidoreductase | S-Dihydroorotate + Ubiquinone-8 => Orotate + Ubiquinol-8 | cytosol | 1.3.98.1, 1.3.3.1 | - | -
rxn01362_c0: Orotidine-5'-phosphate:diphosphate phospho-alpha-D-ribosyl-transferase | PRPP + Orotate => PPi + H+ + Orotidylic acid | cytosol | 2.4.2.10 | EGBHEG_18520 | -
rxn00710_c0: orotidine-5'-phosphate carboxy-lyase (UMP-forming) | H+ + Orotidylic acid => CO2 + UMP | cytosol | 4.1.1.23 | EGBHEG_18505 | -
rxn08336_c0: dihydroorotic acid (menaquinone-8) | S-Dihydroorotate + Menaquinone 8 => Orotate + Menaquinol 8 | cytosol | 1.3.98.1, 1.3.3.1 | EGBHEG_18515 | -
rxn11759_c0: 5-fluorouridine monophosphate:diphosphate phospho-alpha-D-ribosyl-transferase | PRPP + 5-FU => PPi + 5-Fluorouridine monophosphate | cytosol | 2.4.2.10 | EGBHEG_18520 | -
rxn13251_c0: Fumarate dependent DHORD | Fumarate + S-Dihydroorotate => Succinate + Orotate | cytosol | 1.3.98.1, 1.3.3.1 | EGBHEG_18515 | -
rxn27812_c0: Dihydroorotate dehydrogenase | O2 + S-Dihydroorotate => H2O2 + Orotate | cytosol | 1.3.98.1, 1.3.3.1 | EGBHEG_18515 | -

Genes: EGBHEG_23000, EGBHEG_23005, EGBHEG_18505, EGBHEG_18490, EGBHEG_18520, EGBHEG_00985, EGBHEG_18500, EGBHEG_18515